Vitamin B12 metabolism in Campylobacter coli 1148
Subsystem of AGORA2 Campylobacter coli 1148, a genome-scale metabolic model of Campylobacter coli 1148, version 2.01. It holds 11 reactions and 2 genes.

1. adenosylcobinamide amidohydrolase, EC 3.5.1.90
   adenosyl-cobyric acid + 1-Aminopropan-2-ol <=> Adenosyl cobinamide + Water  (cytosol)
   Genes: WP_002781606.1
   MetaNetX MNXR81558

2. Adenosyl cobinamide kinase, EC 2.7.1.156
   Adenosyl cobinamide + ATP => Adenosyl cobinamide phosphate + ADP + proton  (cytosol)
   MetaNetX MNXR81559

3. Adenosyl cobinamide phosphate guanyltransferase, EC 2.7.1.156
   Adenosyl cobinamide phosphate + GTP + proton => Adenosine-GDP-cobinamide + Diphosphate  (cytosol)
   MetaNetX MNXR356

4. Adenosylcobalamin 5-phosphate synthase, EC 3.1.3.73
   Adenosine-GDP-cobinamide + N1-(alpha-D-ribosyl)-5,6-dimethylbenzimidazole => Adenosylcobalamin + GMP + proton  (cytosol)
   MetaNetX MNXR81563

5. Cobinamide adenyltransferase, EC 2.5.1.17
   ATP + Cobinamide + proton <=> Adenosyl cobinamide + triphosphate(5-)  (cytosol)
   MetaNetX MNXR81868

6. Oxygen Independent coproporphyrinogen-III oxidase, EC 1.3.99.22
   2 S-Adenosyl-L-methionine + Coproporphyrinogen III => 2 Carbon dioxide + 2 5-Deoxyadenosine + 2 L-methionine + Protoporphyrinogen IX  (cytosol)
   Genes: CCO25_RS05860
   MetaNetX MNXR1273

7. protoporphyrinogen oxidase (anaerobic), EC 1.3.3.4
   3 Fumarate + Protoporphyrinogen IX => Protoporphyrin + 3 Succinate  (cytosol)
   MetaNetX MNXR69778

8. alpha-ribazole 5-phosphate phosphatase, EC 3.1.3.-
   N1-(5-Phospho-alpha-D-ribosyl)-5,6-dimethylbenzimidazole + Water => hydrogenphosphate + N1-(alpha-D-ribosyl)-5,6-dimethylbenzimidazole  (cytosol)
   MetaNetX MNXR4671

9. uroporphyrinogen methyltransferase, EC 2.1.1.107
   2 S-Adenosyl-L-methionine + Uroporphyrinogen III => 2 S-Adenosyl-L-homocysteine + dihydrosirohydrochlorin + proton  (cytosol)
   MetaNetX MNXR5286

10. sirohydrochlorin dehydrogenase (NAD), EC 1.3.1.76, 2.1.1.107
   dihydrosirohydrochlorin + Nicotinamide adenine dinucleotide => proton + Nicotinamide adenine dinucleotide - reduced + sirohydrochlorin  (cytosol)
   MetaNetX MNXR69898

11. sirohydrochlorin ferrochelatase, EC 2.1.1.107, 1.3.1.76, 4.99.1.4
   Fe2+ + sirohydrochlorin => 3 proton + Siroheme  (cytosol)
   MetaNetX MNXR69900

Genes: WP_002781606.1, CCO25_RS05860